Pyrimidine catabolism in Ruminococcus flavefaciens ATCC 19208
Subsystem of AGORA 1.03 Ruminococcus flavefaciens ATCC 19208, a genome-scale metabolic model of Ruminococcus flavefaciens ATCC 19208. It holds 13 reactions and 11 genes.

1. DCMP Deaminase, EC 3.5.4.12
   dCMP + Water + proton ⇌ dUMP + Ammonium  (cytosol)
   Genes: g.210295.CDS.2252

2. 5-Nucleotidase (dUMP), EC 3.1.3.5, 3.1.3.89
   dUMP + Water → Deoxyuridine + hydrogenphosphate  (cytosol)
   Genes: g.210295.CDS.1046

3. dCTP aminohydrolase (dUMP-forming)
   dCTP + 2 Water → dUMP + Ammonium + Diphosphate  (cytosol)
   Genes: g.210295.CDS.1669 or g.210295.CDS.1876

4. Deoxycytidine Deaminase, EC 3.5.4.5
   Deoxycytidine + Water + proton → Deoxyuridine + Ammonium  (cytosol)
   Genes: (g.210295.CDS.1669 or g.210295.CDS.1876) or g.210295.CDS.1219

5. Dihydropyrimidinase (5, 6-Dihydrouracil), EC 3.5.2.2
   5,6-dihydrouracil + Water → N-carbamoyl-beta-alaninate + proton  (cytosol)
   Genes: g.210295.CDS.1560 or g.210295.CDS.2493 or g.210295.CDS.1370

6. Dihydropyrimidinase (Dihydrothymine), EC 3.5.2.2
   5,6-dihydrothymine + Water → 3-Ureidoisobutyrate + proton  (cytosol)
   Genes: g.210295.CDS.1560 or g.210295.CDS.2493 or g.210295.CDS.1370

7. DUTP Diphosphatase, EC 3.6.1.-, 3.6.1.23, 3.6.1.9
   dUTP + Water → dUMP + proton + Diphosphate  (cytosol)
   Genes: g.210295.CDS.1253 or g.210295.CDS.1069

8. 5-Nucleotidase (UMP), EC 3.1.3.5
   Water + UMP → hydrogenphosphate + Uridine  (cytosol)

9. Pyrimidine-Nucleoside Phosphorylase (Uracil), EC 2.4.2.2, 2.4.2.3
   hydrogenphosphate + Uridine ⇌ alpha-D-Ribose 1-phosphate + uracil  (cytosol)
   Genes: g.210295.CDS.1684

10. pyrimidine nucleoside phosphorylase cytosine
   cytosine + alpha-D-Ribose 1-phosphate ⇌ Cytidine + hydrogenphosphate  (cytosol)
   Genes: g.210295.CDS.1684

11. Cytidine Deaminase, EC 3.5.4.5
   Cytidine + Water + proton → Ammonium + Uridine  (cytosol)
   Genes: (g.210295.CDS.1669 or g.210295.CDS.1876) or g.210295.CDS.1219

12. 5-Nucleotidase (CMP), EC 3.1.3.5, 3.1.3.91
   CMP + Water → Cytidine + hydrogenphosphate  (cytosol)

13. 5-Nucleotidase (dTMP), EC 3.1.3.35, 3.1.3.5, 3.1.3.89
   dTMP + Water → hydrogenphosphate + Thymidine  (cytosol)